Streptococcus pneumoniae D39 Genome-Scale Metabolic Model (khoa-yelo/StrPne): Carbohydrates and related molecules
Organism: Streptococcus pneumoniae D39
3 reactions and 5 genes.
The model file names no subsystems; reactions are grouped by the subsystem or pathway that their identifiers have in BiGG, VMH, KEGG or MetaCyc, so a group may be only a fragment of its pathway.

reaction | equation | compartment | EC | gene rule | PMID
S6PG: Salicin 6-phosphate glucohydrolase | H2O + Salicin 6-phosphate ⇌ Saligenin + D-Glucose 6-phosphate | cytosol | 3.2.1.86 | SPD_0247 or SPD_0277 or SPD_0503 | -
MLTG6: Maltodextrin glucosidase (dextrin) | Dextrin C12H20O10 + 2 H2O → 2 D-Glucose | cytosol | - | - | -
AAMYL_1: alpha-amylase | Starch → Dextrin C12H20O10 | extracellular space | 3.2.1.1 | SPD_1215 or SPD_0250 | -

Genes: SPD_0247, SPD_0277, SPD_0503, SPD_1215, SPD_0250